iSynCJ816 (SBRG/bigg_models_data): Alternate Carbon Metabolism
Organism: Synechocystis sp. PCC 6803
19 reactions and 18 genes.
The model file names no subsystems; reactions are grouped by the subsystem or pathway that their identifiers have in BiGG, VMH, KEGG or MetaCyc, so a group may be only a fragment of its pathway.

- 2-Hydroxy-3-oxopropanoate + H+ + NADH <=> D-Glycerate + NAD+ in the cytosol. tartronate semialdehyde reductase (EC 1.1.1, 1.1.1.60), encoded by slr0229.
- ATP + D-Fructose <=> ADP + D-Fructose 6-phosphate + H+ in the cytosol. D-fructokinase // D-fructose(D-mannose)kinase // fructokinase // fructokinase (phosphorylating) (EC 2.7.1.1, 2.7.1.4), encoded by slr1448.
- D-Mannose 6-phosphate <=> D-Fructose 6-phosphate in the cytosol. mannose-6-phosphate isomerase (EC 5.3.1.8), encoded by slr0493.
- D-Mannose 1-phosphate <=> D-Mannose 6-phosphate in the cytosol. phosphomannomutase (EC 5.4.2.8), encoded by sll1496 or slr1334.
- UDP-glucose <=> UDP-alpha-D-galactose in the cytosol. UDPglucose 4-epimerase (EC 5.1.3.2), encoded by sll0244.
- alpha-D-Galactose 1-phosphate + UDP-glucose <=> D-Glucose 1-phosphate + UDP-alpha-D-galactose in the cytosol. UDPglucose--hexose-1-phosphate uridylyltransferase (EC 2.7.7.12), no gene assigned.
- D-Glucose 1-phosphate <=> D-Glucose 6-phosphate in the cytosol. phosphoglucomutase (EC 5.4.2.2, 5.4.2.5, 5.4.2.8), encoded by sll0726.
- 2-Phosphoglycolate + H2O => Glycolate + Orthophosphate in the cytosol. Phosphoglycolate phosphatase (EC 3.1.3.18), encoded by sll1349 or slr0458 or slr1762.
- D-Glyceraldehyde + H+ + NADH <=> Glycerol + NAD+ in the cytosol. alcohol dehydrogenase (glycerol) (EC 1.1.1.21, 1.1.1.72), encoded by sll0990.
- ATP + Glycerol => ADP + sn-Glycerol 3-phosphate + H+ in the cytosol. glycerol kinase (EC 2.7.1.30), encoded by slr1672.
- sn-Glycerol 3-phosphate + NAD+ <=> Glycerone phosphate + H+ + NADH in the cytosol. glycerol-3-phosphate dehydrogenase (NAD) (EC 1.1.1.94), encoded by slr1755.
- Glycerol + NAD+ <=> Glycerone + H+ + NADH in the cytosol. Glycerol dehydrogenase (EC 1.1.1.6), encoded by slr1167.
- ATP + Deoxyribose => 2-Deoxy-D-ribose 5-phosphate + ADP + H+ in the cytosol. Deoxyribokinase (EC 2.7.1.15), no gene assigned.
- 2-Deoxy-D-ribose 5-phosphate <=> Acetaldehyde + D-Glyceraldehyde 3-phosphate in the cytosol. deoxyribose-phosphate aldolase (EC 4.1.2.4), encoded by sll1776.
- H+ + L-Lactaldehyde + NADH <=> (S)-Propane-1,2-diol + NAD+ in the cytosol. lacaldehyde reductase (S-propane-1,2-diol forming) (EC 1.1.1.77), encoded by slr0091.
- ATP + D-Tagatose 6-phosphate => ADP + H+ + D-Tagatose 1,6-biphosphate in the cytosol. Phosphofructokinase (2) (EC 2.7.1.11, 2.7.1.144, 2.7.1.56), encoded by sll1196.
- alpha-D-Ribose 1-phosphate <=> D-Ribose 5-phosphate in the cytosol. phosphopentomutase (EC 5.4.2, 5.4.2.2, 5.4.2.7), encoded by sll1758.
- Cytidine + H2O => Cytosine + D-Ribose in the cytosol. Cytidine hydrolase (EC 3.2.2.3, 3.2.2.8), no gene assigned.
- ATP + D-Ribose => ADP + H+ + D-Ribose 5-phosphate in the cytosol. ribokinase (EC 2.7.1.15), no gene assigned.

Genes: slr0229, sll0726, slr1448, slr0493, sll1496, slr1334, sll0244, slr1672, slr1755, sll1349, slr0458, slr1762, sll1776, slr1167, sll0990, slr0091, sll1196, sll1758